AGORA2 Escherichia coli 2785200: Aminobenzoate degradation
Organism: Escherichia coli 2785200
6 reactions and 6 genes.

reaction | equation | compartment | EC | gene rule | PMID
4 hydroxybenzoate carboxy lyase phenol forming | 4-hydroxybenzoate + H+ ⇌ CO2 + Phenol | cytosol | - | EC2785200_RS24255 | -
4-Nitrophenyl phosphate phosphohydrolase | 4-nitrophenyl phosphate(2-) + H2O → H+ + phosphate + 4-Hydroxynitrobenzene, p-Nitrophenol | cytosol | 3.1.3.1, 3.1.3.2, 3.1.3.41 | EC2785200_RS03900 or WP_001351635.1 | -
ATP:anthranilate N-adenylyltransferase | anthranilate + ATP ⇌ N-Adenylylanthranilate + Diphosphate | cytosol | - | EC2785200_RS02805 | -
4-aminobenzoate,NADPH:oxygen oxidoreductase (1-hydroxylating, decarboxylating) | 4-Aminobenzoate + 2 H+ + NADPH + O2 → 4-Aminophenol + CO2 + H2O + NADP+ | cytosol | - | EC2785200_RS25520 | -
4-aminobenzoate,NADH:oxygen oxidoreductase (1-hydroxylating, decarboxylating) | 4-Aminobenzoate + 2 H+ + NADH + O2 → 4-Aminophenol + CO2 + H2O + NAD+ | cytosol | - | EC2785200_RS25520 | -
Acylamide aminohydrolase | Benzamide + H2O → benzoate + Ammonium | cytosol | 3.5.1.4 | EC2785200_RS03095 | -